Naphthalene degradation in an organism or community that the file does not name
Subsystem of panAcinetobacter (opencobra/cobratoolbox), a genome-scale metabolic model of an organism or community that the file does not name. It holds 4 reactions and 3 genes.

1. salicylate,NADH:oxygen oxidoreductase
   4-Hydroxymethylsalicylate + 2 H+ + NADH + O2 -> 4-Hydroxymethylcatechol + CO2 + H2O + NAD+  (cytosol)
   Genes: g.1744.peg.2723

2. salicylate,NADH:oxygen oxidoreductase
   2 H+ + m-Cresotic acid + NADH + O2 -> 4-Methylcatechol + CO2 + H2O + NAD+  (cytosol)
   Genes: g.1744.peg.2723

3. Acetyl-CoA:acetoacetyl-CoA transferase, alpha subunit (EC 2.8.3.8)
   Naphthyl-2-methyl-succinic acid + Succinyl-CoA <-> Naphthyl-2-methyl-succinyl-CoA + Succinate  (cytosol)
   Genes: g.1744.peg.1049 and g.1744.peg.1053

4. salicylate,NADH:oxygen oxidoreductase
   3-Methylsalicylate + 2 H+ + NADH + O2 -> 3-Methylcatechol + CO2 + H2O + NAD+  (cytosol)
   Genes: g.1744.peg.2723